Glutathione metabolism in an organism or community that the file does not name
Subsystem of target_model_Cluster29_nrps (kaist-sbml/gem), a genome-scale metabolic model of an organism or community that the file does not name. It holds 5 reactions and 25 genes.

reaction | equation | compartment | EC | gene rule | PMID
RX:glutathione R-transferase | Halide + R-S-Glutathione <-> Reduced glutathione + RX | cytoplasm | - | SVEN_RS06425 or SVEN_RS05560 or SVEN_RS08285 or SVEN_RS29325 or SVEN_RS29785 or SVEN_RS07410 or SVEN_RS02045 or SVEN_RS19065 or SVEN_RS20090 or SVEN_RS30950 or SVEN_RS08445 or SVEN_RS19925 or SVEN_RS00660 or SVEN_RS11900 | -
rxn12003 | H2O + R-S-Cysteinylglycine <-> Glycine + S-Substituted | cytoplasm | - | SVEN_RS09050 | -
L-glutamate:L-cysteine gamma-ligase (ADP-forming) | L-gamma-glutamyl-L-cysteinate(1-) + ADP + H+ + Phosphate <-> L-Glutamate + L-Cysteine + ATP | cytoplasm | - | SVEN_RS34025 | -
tryparedoxin:hydroperoxide oxidoreductase | Tryparedoxin + ROOH <-> H2O + ROH + Tryparedoxin | cytoplasm | - | SVEN_RS20915 or SVEN_RS01040 or SVEN_RS29995 or SVEN_RS23335 or SVEN_RS23330 or SVEN_RS36340 or SVEN_RS32305 or SVEN_RS22360 or SVEN_RS29845 | -
trypanothione:hydroperoxide oxidoreductase | Trypanothione + H2O + ROH <-> ROOH + Trypanothione | cytoplasm | - | SVEN_RS20915 or SVEN_RS01040 or SVEN_RS29995 or SVEN_RS23335 or SVEN_RS23330 or SVEN_RS36340 or SVEN_RS32305 or SVEN_RS22360 or SVEN_RS29845 | -

Genes: SVEN_RS20915, SVEN_RS01040, SVEN_RS29995, SVEN_RS23335, SVEN_RS23330, SVEN_RS36340, SVEN_RS32305, SVEN_RS22360, SVEN_RS29845, SVEN_RS06425, SVEN_RS05560, SVEN_RS08285, SVEN_RS29325, SVEN_RS29785, SVEN_RS07410, SVEN_RS02045, SVEN_RS19065, SVEN_RS20090, SVEN_RS30950, SVEN_RS08445, SVEN_RS19925, SVEN_RS00660, SVEN_RS11900, SVEN_RS09050, SVEN_RS34025